Glycolysis in Pseudomonas putida KT2440
Subsystem of iJN746 (SBRG/bigg_models), a genome-scale metabolic model of Pseudomonas putida KT2440. It holds 22 reactions and 26 genes.

1. Dehydrogluconokinase, EC 2.7.1.13
   2 H+ + ATP + 2-Dehydro-D-gluconate -> 6-Phospho-2-dehydro-D-gluconate + ADP  (cytosol)
   Genes: PP_3378

2. Phosphogluconate 2 dehydrogenase, EC 1.1.1.43
   Nicotinamide adenine dinucleotide phosphate - reduced + 6-Phospho-2-dehydro-D-gluconate <-> Nicotinamide adenine dinucleotide phosphate + 2 H+ + 6-Phospho-D-gluconate  (cytosol)
   Genes: PP_3376

3. 6-phosphogluconate dehydratase, EC 4.2.1.12
   6-Phospho-D-gluconate -> 2-Dehydro-3-deoxy-D-gluconate 6-phosphate + H2O  (cytosol)
   Genes: PP_1010

4. 2-dehydro-3-deoxy-phosphogluconate aldolase, EC 4.1.2.14, 4.1.2.55
   2-Dehydro-3-deoxy-D-gluconate 6-phosphate -> Glyceraldehyde 3-phosphate + Pyruvate  (cytosol)
   Genes: PP_1024

5. Fructose-bisphosphate aldolase, EC 4.1.2.13
   D-Fructose 1,6-bisphosphate <-> Glyceraldehyde 3-phosphate + Dihydroxyacetone phosphate  (cytosol)
   Genes: PP_4960

6. Pyruvate dehydrogenase, EC 1.2.1, 1.2.1.51, 1.2.4.1
   Pyruvate + Coenzyme A + Nicotinamide adenine dinucleotide -> Acetyl-CoA + Nicotinamide adenine dinucleotide - reduced + CO2  (cytosol)
   Genes: (PP_0339) and (PP_0338) and (PP_4187) or (PP_0339) and (PP_0338) and (PP_5366)

7. Phosphoenolpyruvate synthase, EC 2.7.9.2
   Pyruvate + H2O + ATP -> Phosphate + AMP + 2 H+ + Phosphoenolpyruvate  (cytosol)
   Genes: PP_2082

8. Phosphoenolpyruvate carboxylase, EC 4.1.1.31
   H2O + CO2 + Phosphoenolpyruvate -> H+ + Phosphate + Oxaloacetate  (cytosol)
   Genes: PP_1505

9. Oxaloacetate decarboxylase, EC 1.1.1.38, 1.1.1.40, 4.1.1.3
   H+ + Oxaloacetate -> Pyruvate + CO2  (cytosol)
   Genes: PP_5346

10. Fructose-bisphosphatase, EC 3.1.3.11
   H2O + D-Fructose 1,6-bisphosphate -> Phosphate + D-Fructose 6-phosphate  (cytosol)
   Genes: PP_5040

11. Glucose-6-phosphate isomerase, EC 5.3.1.9
   D-Glucose 6-phosphate <-> D-Fructose 6-phosphate  (cytosol)
   Genes: PP_1808

12. Beta-D-Glucose-6-phosphate NADP+ 1-oxoreductase, EC 1.1.1.363, 1.1.1.49
   Nicotinamide adenine dinucleotide phosphate + beta-D-glucose 6-phosphate -> Nicotinamide adenine dinucleotide phosphate - reduced + H+ + 6-phospho-D-glucono-1,5-lactone  (cytosol)
   Genes: PP_1022

13. 6-phosphogluconolactonase, EC 3.1.1.31
   H2O + 6-phospho-D-glucono-1,5-lactone -> H+ + 6-Phospho-D-gluconate  (cytosol)
   Genes: PP_1023

14. GALU
   UTP + D-Glucose 1-phosphate + H+ <-> Diphosphate + UDPglucose  (cytosol)
   Genes: PP_3821

15. Glucose transport via diffusion (extracellular to periplasm)
   D-Glucose [extracellular] <-> D-Glucose [periplasm]
   Genes: (PP_1019) or (PP_1445)

16. Glucose dehydrogenase (ubiquinone-8 as acceptor) (periplasm)
   H2O [periplasm] + D-Glucose [periplasm] + Ubiquinone-8 [cytosol] -> Ubiquinol-8 [cytosol] + D-Gluconate [periplasm] + H+ [periplasm]
   Genes: PP_1444

17. GADktpp, EC 1.1.99.3
   Flavin adenine dinucleotide oxidized [cytosol] + D-Gluconate [periplasm] <-> Flavin adenine dinucleotide reduced [cytosol] + 2-Dehydro-D-gluconate [periplasm]
   Genes: PP_3383 and PP_3382

18. Gluconokinase, EC 2.7.1.12
   D-Gluconate + ATP -> ADP + 6-Phospho-D-gluconate + H+  (cytosol)
   Genes: PP_3416

19. Hexokinase (D-glucose:ATP), EC 2.7.1.1, 2.7.1.2
   D-Glucose + ATP -> ADP + H+ + D-Glucose 6-phosphate  (cytosol)
   Genes: PP_1011

20. G6PDH2
   Nicotinamide adenine dinucleotide phosphate + D-Glucose 6-phosphate -> Nicotinamide adenine dinucleotide phosphate - reduced + 6-phospho-D-glucono-1,5-lactone + H+  (cytosol)
   Genes: PP_1022

21. Phosphoglucomutase, EC 5.4.2.2, 5.4.2.5, 5.4.2.8
   D-Glucose 1-phosphate <-> D-Glucose 6-phosphate  (cytosol)
   Genes: PP_1777

22. Malic enzyme (NAD), EC 1.1.1.38, 1.1.1.39
   Nicotinamide adenine dinucleotide + L-Malate -> Pyruvate + Nicotinamide adenine dinucleotide - reduced + CO2  (cytosol)
   Genes: PP_5085